Pathway: Metabolic pathways - Caballeronia cordobensis (part 1 of 11)
KEGG pathway bue01100
Organism: Caballeronia cordobensis (Prokaryotes > Bacteria > Betaproteobacteria > Caballeronia)
Derived from the reference map by orthology, which does not show that the pathway is active here.
Class: Pathway map

## Fatty acid biosynthesis, elongation (module M00083, complete in this genome)
(1) Acetyl-[acyl-carrier protein] + Malonyl-[acyl-carrier protein] <=> Acetoacetyl-[acp]. Acetyl-[acyl-carrier protein] + Malonyl-[acyl-carrier protein] <=> Acetoacetyl-[acp] + CO2 + Acyl-carrier protein (R04355, EC 2.3.1.179, 2.3.1.41). Catalysed by 3-oxoacyl-[acyl-carrier-protein] synthase I: BRPE67_DCDS06180; 3-oxoacyl-[acyl-carrier-protein] synthase II: BRPE67_ACDS19660.
(2) Acetoacetyl-[acp] <=> (3R)-3-Hydroxybutanoyl-[acyl-carrier protein]. (3R)-3-Hydroxybutanoyl-[acyl-carrier protein] + NADP+ <=> Acetoacetyl-[acp] + NADPH + H+ (R04533, EC 1.1.1.100). Catalysed by 3-oxoacyl-[acyl-carrier protein] reductase: BRPE67_ACDS08360, BRPE67_ACDS16530, BRPE67_ACDS19680, BRPE67_ACDS20800, BRPE67_BCDS02680, BRPE67_BCDS07130, BRPE67_BCDS08170, BRPE67_CCDS00940, BRPE67_CCDS03920, BRPE67_CCDS07110, BRPE67_CCDS09470, BRPE67_CCDS14510, BRPE67_DCDS01280, BRPE67_DCDS06270, BRPE67_DCDS07560, BRPE67_DCDS10530, BRPE67_DCDS10690, BRPE67_ECDS01800, BRPE67_ECDS03950.
(3) (3R)-3-Hydroxybutanoyl-[acyl-carrier protein] <=> But-2-enoyl-[acyl-carrier protein]. (3R)-3-Hydroxybutanoyl-[acyl-carrier protein] <=> But-2-enoyl-[acyl-carrier protein] + H2O (R04428, EC 4.2.1.59). Catalysed by 3-hydroxyacyl-[acyl-carrier-protein] dehydratase: fabZ (BRPE67_ACDS11050).
(4) But-2-enoyl-[acyl-carrier protein] <=> Butyryl-[acp]. Butyryl-[acp] + NAD+ <=> But-2-enoyl-[acyl-carrier protein] + NADH + H+ (R04429, EC 1.3.1.9). Catalysed by enoyl-[acyl-carrier protein] reductase I: BRPE67_ACDS17640, BRPE67_DCDS04550. Alternatively: Butyryl-[acp] + NADP+ <=> But-2-enoyl-[acyl-carrier protein] + NADPH + H+ (R04430, EC 1.3.1.10). Catalysed by enoyl-[acyl-carrier protein] reductase I: BRPE67_ACDS17640, BRPE67_DCDS04550.
(5) Butyryl-[acp] + Malonyl-[acyl-carrier protein] <=> 3-Oxohexanoyl-[acp]. Butyryl-[acp] + Malonyl-[acyl-carrier protein] <=> 3-Oxohexanoyl-[acp] + CO2 + Acyl-carrier protein (R04952, EC 2.3.1.179, 2.3.1.41). Catalysed by 3-oxoacyl-[acyl-carrier-protein] synthase I: BRPE67_DCDS06180; 3-oxoacyl-[acyl-carrier-protein] synthase II: BRPE67_ACDS19660.
(6) 3-Oxohexanoyl-[acp] <=> (3R)-3-Hydroxyhexanoyl-[acyl-carrier protein]. (3R)-3-Hydroxyhexanoyl-[acyl-carrier protein] + NADP+ <=> 3-Oxohexanoyl-[acp] + NADPH + H+ (R04953, EC 1.1.1.100). Catalysed by 3-oxoacyl-[acyl-carrier protein] reductase: BRPE67_ACDS08360, BRPE67_ACDS16530, BRPE67_ACDS19680, BRPE67_ACDS20800, BRPE67_BCDS02680, BRPE67_BCDS07130, BRPE67_BCDS08170, BRPE67_CCDS00940, BRPE67_CCDS03920, BRPE67_CCDS07110, BRPE67_CCDS09470, BRPE67_CCDS14510, BRPE67_DCDS01280, BRPE67_DCDS06270, BRPE67_DCDS07560, BRPE67_DCDS10530, BRPE67_DCDS10690, BRPE67_ECDS01800, BRPE67_ECDS03950.
(7) (3R)-3-Hydroxyhexanoyl-[acyl-carrier protein] <=> trans-Hex-2-enoyl-[acp]. (3R)-3-Hydroxyhexanoyl-[acyl-carrier protein] <=> trans-Hex-2-enoyl-[acp] + H2O (R04954, EC 4.2.1.59). Catalysed by 3-hydroxyacyl-[acyl-carrier-protein] dehydratase: fabZ.
(8) trans-Hex-2-enoyl-[acp] <=> Hexanoyl-[acp]. Hexanoyl-[acp] + NAD+ <=> trans-Hex-2-enoyl-[acp] + NADH + H+ (R04955, EC 1.3.1.9). Catalysed by enoyl-[acyl-carrier protein] reductase I: BRPE67_ACDS17640, BRPE67_DCDS04550. Alternatively: Hexanoyl-[acp] + NADP+ <=> trans-Hex-2-enoyl-[acp] + NADPH + H+ (R04956, EC 1.3.1.10). Catalysed by enoyl-[acyl-carrier protein] reductase I: BRPE67_ACDS17640, BRPE67_DCDS04550.
(9) Hexanoyl-[acp] + Malonyl-[acyl-carrier protein] <=> 3-Oxooctanoyl-[acp]. Hexanoyl-[acp] + Malonyl-[acyl-carrier protein] <=> 3-Oxooctanoyl-[acp] + CO2 + Acyl-carrier protein (R04957, EC 2.3.1.179, 2.3.1.41). Catalysed by 3-oxoacyl-[acyl-carrier-protein] synthase I: BRPE67_DCDS06180; 3-oxoacyl-[acyl-carrier-protein] synthase II: BRPE67_ACDS19660.
(10) 3-Oxooctanoyl-[acp] <=> (3R)-3-Hydroxyoctanoyl-[acyl-carrier protein]. (3R)-3-Hydroxyoctanoyl-[acyl-carrier protein] + NADP+ <=> 3-Oxooctanoyl-[acp] + NADPH + H+ (R04536, EC 1.1.1.100). Catalysed by 3-oxoacyl-[acyl-carrier protein] reductase: BRPE67_ACDS08360, BRPE67_ACDS16530, BRPE67_ACDS19680, BRPE67_ACDS20800, BRPE67_BCDS02680, BRPE67_BCDS07130, BRPE67_BCDS08170, BRPE67_CCDS00940, BRPE67_CCDS03920, BRPE67_CCDS07110, BRPE67_CCDS09470, BRPE67_CCDS14510, BRPE67_DCDS01280, BRPE67_DCDS06270, BRPE67_DCDS07560, BRPE67_DCDS10530, BRPE67_DCDS10690, BRPE67_ECDS01800, BRPE67_ECDS03950.
(11) (3R)-3-Hydroxyoctanoyl-[acyl-carrier protein] <=> trans-Oct-2-enoyl-[acp]. (3R)-3-Hydroxyoctanoyl-[acyl-carrier protein] <=> trans-Oct-2-enoyl-[acp] + H2O (R04537, EC 4.2.1.59). Catalysed by 3-hydroxyacyl-[acyl-carrier-protein] dehydratase: fabZ.
(12) trans-Oct-2-enoyl-[acp] <=> Octanoyl-[acp]. Octanoyl-[acp] + NAD+ <=> trans-Oct-2-enoyl-[acp] + NADH + H+ (R04958, EC 1.3.1.9). Catalysed by enoyl-[acyl-carrier protein] reductase I: BRPE67_ACDS17640, BRPE67_DCDS04550. Alternatively: Octanoyl-[acp] + NADP+ <=> trans-Oct-2-enoyl-[acp] + NADPH + H+ (R04959, EC 1.3.1.10). Catalysed by enoyl-[acyl-carrier protein] reductase I: BRPE67_ACDS17640, BRPE67_DCDS04550.
(13) Octanoyl-[acp] + Malonyl-[acyl-carrier protein] <=> 3-Oxodecanoyl-[acp]. Octanoyl-[acp] + Malonyl-[acyl-carrier protein] <=> 3-Oxodecanoyl-[acp] + CO2 + Acyl-carrier protein (R04960, EC 2.3.1.179, 2.3.1.41). Catalysed by 3-oxoacyl-[acyl-carrier-protein] synthase I: BRPE67_DCDS06180; 3-oxoacyl-[acyl-carrier-protein] synthase II: BRPE67_ACDS19660.
(14) 3-Oxodecanoyl-[acp] <=> (3R)-3-Hydroxydecanoyl-[acyl-carrier protein]. (3R)-3-Hydroxydecanoyl-[acyl-carrier protein] + NADP+ <=> 3-Oxodecanoyl-[acp] + NADPH (R04534, EC 1.1.1.100). Catalysed by 3-oxoacyl-[acyl-carrier protein] reductase: BRPE67_ACDS08360, BRPE67_ACDS16530, BRPE67_ACDS19680, BRPE67_ACDS20800, BRPE67_BCDS02680, BRPE67_BCDS07130, BRPE67_BCDS08170, BRPE67_CCDS00940, BRPE67_CCDS03920, BRPE67_CCDS07110, BRPE67_CCDS09470, BRPE67_CCDS14510, BRPE67_DCDS01280, BRPE67_DCDS06270, BRPE67_DCDS07560, BRPE67_DCDS10530, BRPE67_DCDS10690, BRPE67_ECDS01800, BRPE67_ECDS03950.
(15) (3R)-3-Hydroxydecanoyl-[acyl-carrier protein] <=> trans-Dec-2-enoyl-[acp]. (3R)-3-Hydroxydecanoyl-[acyl-carrier protein] <=> trans-Dec-2-enoyl-[acp] + H2O (R04535, EC 4.2.1.59). Catalysed by 3-hydroxyacyl-[acyl-carrier-protein] dehydratase: fabZ.
(16) trans-Dec-2-enoyl-[acp] <=> Decanoyl-[acp]. Decanoyl-[acp] + NAD+ <=> trans-Dec-2-enoyl-[acp] + NADH + H+ (R04961, EC 1.3.1.9). Catalysed by enoyl-[acyl-carrier protein] reductase I: BRPE67_ACDS17640, BRPE67_DCDS04550. Alternatively: Decanoyl-[acp] + NADP+ <=> trans-Dec-2-enoyl-[acp] + NADPH + H+ (R04962, EC 1.3.1.10). Catalysed by enoyl-[acyl-carrier protein] reductase I: BRPE67_ACDS17640, BRPE67_DCDS04550.
(17) Decanoyl-[acp] + Malonyl-[acyl-carrier protein] <=> 3-Oxododecanoyl-[acp]. Decanoyl-[acp] + Malonyl-[acyl-carrier protein] <=> 3-Oxododecanoyl-[acp] + CO2 + Acyl-carrier protein (R04963, EC 2.3.1.179, 2.3.1.41). Catalysed by 3-oxoacyl-[acyl-carrier-protein] synthase I: BRPE67_DCDS06180; 3-oxoacyl-[acyl-carrier-protein] synthase II: BRPE67_ACDS19660.
(18) 3-Oxododecanoyl-[acp] <=> (3R)-3-Hydroxydodecanoyl-[acyl-carrier protein]. (3R)-3-Hydroxydodecanoyl-[acyl-carrier protein] + NADP+ <=> 3-Oxododecanoyl-[acp] + NADPH + H+ (R04964, EC 1.1.1.100). Catalysed by 3-oxoacyl-[acyl-carrier protein] reductase: BRPE67_ACDS08360, BRPE67_ACDS16530, BRPE67_ACDS19680, BRPE67_ACDS20800, BRPE67_BCDS02680, BRPE67_BCDS07130, BRPE67_BCDS08170, BRPE67_CCDS00940, BRPE67_CCDS03920, BRPE67_CCDS07110, BRPE67_CCDS09470, BRPE67_CCDS14510, BRPE67_DCDS01280, BRPE67_DCDS06270, BRPE67_DCDS07560, BRPE67_DCDS10530, BRPE67_DCDS10690, BRPE67_ECDS01800, BRPE67_ECDS03950.
(19) (3R)-3-Hydroxydodecanoyl-[acyl-carrier protein] <=> trans-Dodec-2-enoyl-[acp]. (3R)-3-Hydroxydodecanoyl-[acyl-carrier protein] <=> trans-Dodec-2-enoyl-[acp] + H2O (R04965, EC 4.2.1.59). Catalysed by 3-hydroxyacyl-[acyl-carrier-protein] dehydratase: fabZ.
(20) trans-Dodec-2-enoyl-[acp] <=> Dodecanoyl-[acyl-carrier protein]. Dodecanoyl-[acyl-carrier protein] + NAD+ <=> trans-Dodec-2-enoyl-[acp] + NADH + H+ (R04724, EC 1.3.1.9). Catalysed by enoyl-[acyl-carrier protein] reductase I: BRPE67_ACDS17640, BRPE67_DCDS04550. Alternatively: Dodecanoyl-[acyl-carrier protein] + NADP+ <=> trans-Dodec-2-enoyl-[acp] + NADPH + H+ (R04725, EC 1.3.1.10). Catalysed by enoyl-[acyl-carrier protein] reductase I: BRPE67_ACDS17640, BRPE67_DCDS04550.
(21) Dodecanoyl-[acyl-carrier protein] + Malonyl-[acyl-carrier protein] <=> 3-Oxotetradecanoyl-[acp]. Dodecanoyl-[acyl-carrier protein] + Malonyl-[acyl-carrier protein] <=> 3-Oxotetradecanoyl-[acp] + CO2 + Acyl-carrier protein (R04726, EC 2.3.1.179, 2.3.1.41). Catalysed by 3-oxoacyl-[acyl-carrier-protein] synthase I: BRPE67_DCDS06180; 3-oxoacyl-[acyl-carrier-protein] synthase II: BRPE67_ACDS19660.
(22) 3-Oxotetradecanoyl-[acp] <=> (3R)-3-Hydroxytetradecanoyl-[acyl-carrier protein]. (3R)-3-Hydroxytetradecanoyl-[acyl-carrier protein] + NADP+ <=> 3-Oxotetradecanoyl-[acp] + NADPH + H+ (R04566, EC 1.1.1.100). Catalysed by 3-oxoacyl-[acyl-carrier protein] reductase: BRPE67_ACDS08360, BRPE67_ACDS16530, BRPE67_ACDS19680, BRPE67_ACDS20800, BRPE67_BCDS02680, BRPE67_BCDS07130, BRPE67_BCDS08170, BRPE67_CCDS00940, BRPE67_CCDS03920, BRPE67_CCDS07110, BRPE67_CCDS09470, BRPE67_CCDS14510, BRPE67_DCDS01280, BRPE67_DCDS06270, BRPE67_DCDS07560, BRPE67_DCDS10530, BRPE67_DCDS10690, BRPE67_ECDS01800, BRPE67_ECDS03950.
(23) (3R)-3-Hydroxytetradecanoyl-[acyl-carrier protein] <=> trans-Tetradec-2-enoyl-[acp]. (3R)-3-Hydroxytetradecanoyl-[acyl-carrier protein] <=> trans-Tetradec-2-enoyl-[acp] + H2O (R04568, EC 4.2.1.59). Catalysed by 3-hydroxyacyl-[acyl-carrier-protein] dehydratase: fabZ.
(24) trans-Tetradec-2-enoyl-[acp] <=> Tetradecanoyl-[acp]. Tetradecanoyl-[acp] + NAD+ <=> trans-Tetradec-2-enoyl-[acp] + NADH + H+ (R04966, EC 1.3.1.9). Catalysed by enoyl-[acyl-carrier protein] reductase I: BRPE67_ACDS17640, BRPE67_DCDS04550. Alternatively: Tetradecanoyl-[acp] + NADP+ <=> trans-Tetradec-2-enoyl-[acp] + NADPH + H+ (R04967, EC 1.3.1.10). Catalysed by enoyl-[acyl-carrier protein] reductase I: BRPE67_ACDS17640, BRPE67_DCDS04550.
(25) Tetradecanoyl-[acp] + Malonyl-[acyl-carrier protein] <=> 3-Oxohexadecanoyl-[acp]. Tetradecanoyl-[acp] + Malonyl-[acyl-carrier protein] <=> 3-Oxohexadecanoyl-[acp] + CO2 + Acyl-carrier protein (R04968, EC 2.3.1.179, 2.3.1.41). Catalysed by 3-oxoacyl-[acyl-carrier-protein] synthase I: BRPE67_DCDS06180; 3-oxoacyl-[acyl-carrier-protein] synthase II: BRPE67_ACDS19660.
(26) 3-Oxohexadecanoyl-[acp] <=> (3R)-3-Hydroxypalmitoyl-[acyl-carrier protein]. (3R)-3-Hydroxypalmitoyl-[acyl-carrier protein] + NADP+ <=> 3-Oxohexadecanoyl-[acp] + NADPH + H+ (R04543, EC 1.1.1.100). Catalysed by 3-oxoacyl-[acyl-carrier protein] reductase: BRPE67_ACDS08360, BRPE67_ACDS16530, BRPE67_ACDS19680, BRPE67_ACDS20800, BRPE67_BCDS02680, BRPE67_BCDS07130, BRPE67_BCDS08170, BRPE67_CCDS00940, BRPE67_CCDS03920, BRPE67_CCDS07110, BRPE67_CCDS09470, BRPE67_CCDS14510, BRPE67_DCDS01280, BRPE67_DCDS06270, BRPE67_DCDS07560, BRPE67_DCDS10530, BRPE67_DCDS10690, BRPE67_ECDS01800, BRPE67_ECDS03950.
(27) (3R)-3-Hydroxypalmitoyl-[acyl-carrier protein] <=> trans-Hexadec-2-enoyl-[acp]. (3R)-3-Hydroxypalmitoyl-[acyl-carrier protein] <=> trans-Hexadec-2-enoyl-[acp] + H2O (R04544, EC 4.2.1.59). Catalysed by 3-hydroxyacyl-[acyl-carrier-protein] dehydratase: fabZ.
(28) trans-Hexadec-2-enoyl-[acp] <=> Hexadecanoyl-[acp]. Hexadecanoyl-[acp] + NAD+ <=> trans-Hexadec-2-enoyl-[acp] + NADH + H+ (R04969, EC 1.3.1.9). Catalysed by enoyl-[acyl-carrier protein] reductase I: BRPE67_ACDS17640, BRPE67_DCDS04550. Alternatively: Hexadecanoyl-[acp] + NADP+ <=> trans-Hexadec-2-enoyl-[acp] + NADPH + H+ (R04970, EC 1.3.1.10). Catalysed by enoyl-[acyl-carrier protein] reductase I: BRPE67_ACDS17640, BRPE67_DCDS04550.

## beta-Oxidation (module M00087, complete in this genome)
(1) Palmitoyl-CoA <=> trans-Hexadec-2-enoyl-CoA. Palmitoyl-CoA + FAD <=> trans-Hexadec-2-enoyl-CoA + FADH2 (R01279, EC 1.3.8.7, 1.3.8.8, 1.3.99.-). Catalysed by acyl-CoA dehydrogenase: BRPE67_ACDS17300, BRPE67_BCDS12750, BRPE67_CCDS04280, BRPE67_CCDS05540, BRPE67_DCDS02320, BRPE67_DCDS05830, BRPE67_DCDS07840, BRPE67_DCDS07890; long-chain-acyl-CoA dehydrogenase: BRPE67_DCDS10490; acyl-CoA dehydrogenase: BRPE67_ACDS16520.
(2) trans-Hexadec-2-enoyl-CoA <=> (S)-3-Hydroxyhexadecanoyl-CoA. (S)-3-Hydroxyhexadecanoyl-CoA <=> trans-Hexadec-2-enoyl-CoA + H2O (R04738, EC 4.2.1.17). Catalysed by enoyl-CoA hydratase: BRPE67_ACDS23810, BRPE67_CCDS03140.
(3) (S)-3-Hydroxyhexadecanoyl-CoA <=> 3-Oxopalmitoyl-CoA. (S)-3-Hydroxyhexadecanoyl-CoA + NAD+ <=> 3-Oxopalmitoyl-CoA + NADH + H+ (R04737, EC 1.1.1.35). Catalysed by 3-hydroxyacyl-CoA dehydrogenase: BRPE67_ACDS02980, BRPE67_ACDS12750, BRPE67_CCDS01670.
(4) 3-Oxopalmitoyl-CoA <=> Tetradecanoyl-CoA + Acetyl-CoA. Tetradecanoyl-CoA + Acetyl-CoA <=> CoA + 3-Oxopalmitoyl-CoA (R03991, EC 2.3.1.16). Catalysed by acetyl-CoA acyltransferase: BRPE67_ACDS02990.
(5) Tetradecanoyl-CoA <=> trans-Tetradec-2-enoyl-CoA. Tetradecanoyl-CoA + FAD <=> trans-Tetradec-2-enoyl-CoA + FADH2 (R03990, EC 1.3.8.7, 1.3.8.8, 1.3.99.-). Catalysed by acyl-CoA dehydrogenase: BRPE67_ACDS17300, BRPE67_BCDS12750, BRPE67_CCDS04280, BRPE67_CCDS05540, BRPE67_DCDS02320, BRPE67_DCDS05830, BRPE67_DCDS07840, BRPE67_DCDS07890; long-chain-acyl-CoA dehydrogenase: BRPE67_DCDS10490; acyl-CoA dehydrogenase: BRPE67_ACDS16520.
(6) trans-Tetradec-2-enoyl-CoA <=> (S)-3-Hydroxytetradecanoyl-CoA. (S)-3-Hydroxytetradecanoyl-CoA <=> trans-Tetradec-2-enoyl-CoA + H2O (R04740, EC 4.2.1.17). Catalysed by enoyl-CoA hydratase: BRPE67_ACDS23810, BRPE67_CCDS03140.
(7) (S)-3-Hydroxytetradecanoyl-CoA <=> 3-Oxotetradecanoyl-CoA. (S)-3-Hydroxytetradecanoyl-CoA + NAD+ <=> 3-Oxotetradecanoyl-CoA + NADH (R04739, EC 1.1.1.35). Catalysed by 3-hydroxyacyl-CoA dehydrogenase: BRPE67_ACDS02980, BRPE67_ACDS12750, BRPE67_CCDS01670.
(8) 3-Oxotetradecanoyl-CoA <=> Lauroyl-CoA + Acetyl-CoA. Lauroyl-CoA + Acetyl-CoA <=> CoA + 3-Oxotetradecanoyl-CoA (R03858, EC 2.3.1.16). Catalysed by acetyl-CoA acyltransferase: BRPE67_ACDS02990.
(9) Lauroyl-CoA <=> 2-trans-Dodecenoyl-CoA. Lauroyl-CoA + FAD <=> 2-trans-Dodecenoyl-CoA + FADH2 (R03857, EC 1.3.8.7, 1.3.8.8, 1.3.99.-). Catalysed by acyl-CoA dehydrogenase: BRPE67_ACDS17300, BRPE67_BCDS12750, BRPE67_CCDS04280, BRPE67_CCDS05540, BRPE67_DCDS02320, BRPE67_DCDS05830, BRPE67_DCDS07840, BRPE67_DCDS07890; long-chain-acyl-CoA dehydrogenase: BRPE67_DCDS10490; acyl-CoA dehydrogenase: BRPE67_ACDS16520.
(10) 2-trans-Dodecenoyl-CoA <=> (S)-3-Hydroxydodecanoyl-CoA. (S)-3-Hydroxydodecanoyl-CoA <=> 2-trans-Dodecenoyl-CoA + H2O (R04170, EC 4.2.1.17). Catalysed by enoyl-CoA hydratase: BRPE67_ACDS23810, BRPE67_CCDS03140.
(11) (S)-3-Hydroxydodecanoyl-CoA <=> 3-Oxododecanoyl-CoA. (S)-3-Hydroxydodecanoyl-CoA + NAD+ <=> 3-Oxododecanoyl-CoA + NADH + H+ (R04741, EC 1.1.1.35). Catalysed by 3-hydroxyacyl-CoA dehydrogenase: BRPE67_ACDS02980, BRPE67_ACDS12750, BRPE67_CCDS01670.
(12) 3-Oxododecanoyl-CoA <=> Decanoyl-CoA + Acetyl-CoA. Decanoyl-CoA + Acetyl-CoA <=> CoA + 3-Oxododecanoyl-CoA (R04742, EC 2.3.1.16). Catalysed by acetyl-CoA acyltransferase: BRPE67_ACDS02990.
(13) Decanoyl-CoA <=> trans-Dec-2-enoyl-CoA. Decanoyl-CoA + FAD <=> trans-Dec-2-enoyl-CoA + FADH2 (R04754, EC 1.3.8.7, 1.3.8.8, 1.3.99.-). Catalysed by acyl-CoA dehydrogenase: BRPE67_ACDS17300, BRPE67_BCDS12750, BRPE67_CCDS04280, BRPE67_CCDS05540, BRPE67_DCDS02320, BRPE67_DCDS05830, BRPE67_DCDS07840, BRPE67_DCDS07890; long-chain-acyl-CoA dehydrogenase: BRPE67_DCDS10490; acyl-CoA dehydrogenase: BRPE67_ACDS16520.
(14) trans-Dec-2-enoyl-CoA <=> (S)-Hydroxydecanoyl-CoA. (S)-Hydroxydecanoyl-CoA <=> trans-Dec-2-enoyl-CoA + H2O (R04744, EC 4.2.1.17). Catalysed by enoyl-CoA hydratase: BRPE67_ACDS23810, BRPE67_CCDS03140.
(15) (S)-Hydroxydecanoyl-CoA <=> 3-Oxodecanoyl-CoA. (S)-Hydroxydecanoyl-CoA + NAD+ <=> 3-Oxodecanoyl-CoA + NADH + H+ (R04743, EC 1.1.1.35). Catalysed by 3-hydroxyacyl-CoA dehydrogenase: BRPE67_ACDS02980, BRPE67_ACDS12750, BRPE67_CCDS01670.
(16) 3-Oxodecanoyl-CoA <=> Octanoyl-CoA + Acetyl-CoA. Octanoyl-CoA + Acetyl-CoA <=> CoA + 3-Oxodecanoyl-CoA (R03778, EC 2.3.1.16). Catalysed by acetyl-CoA acyltransferase: BRPE67_ACDS02990.
(17) Octanoyl-CoA <=> trans-Oct-2-enoyl-CoA. Octanoyl-CoA + FAD <=> trans-Oct-2-enoyl-CoA + FADH2 (R03777, EC 1.3.8.7, 1.3.8.8, 1.3.99.-). Catalysed by acyl-CoA dehydrogenase: BRPE67_ACDS17300, BRPE67_BCDS12750, BRPE67_CCDS04280, BRPE67_CCDS05540, BRPE67_DCDS02320, BRPE67_DCDS05830, BRPE67_DCDS07840, BRPE67_DCDS07890; long-chain-acyl-CoA dehydrogenase: BRPE67_DCDS10490; acyl-CoA dehydrogenase: BRPE67_ACDS16520.
(18) trans-Oct-2-enoyl-CoA <=> (S)-3-Hydroxyoctanoyl-CoA. (S)-3-Hydroxyoctanoyl-CoA <=> trans-Oct-2-enoyl-CoA + H2O (R04746, EC 4.2.1.17). Catalysed by enoyl-CoA hydratase: BRPE67_ACDS23810, BRPE67_CCDS03140.
(19) (S)-3-Hydroxyoctanoyl-CoA <=> 3-Oxooctanoyl-CoA. (S)-3-Hydroxyoctanoyl-CoA + NAD+ <=> 3-Oxooctanoyl-CoA + NADH + H+ (R04745, EC 1.1.1.35). Catalysed by 3-hydroxyacyl-CoA dehydrogenase: BRPE67_ACDS02980, BRPE67_ACDS12750, BRPE67_CCDS01670.
(20) 3-Oxooctanoyl-CoA <=> Hexanoyl-CoA + Acetyl-CoA. Hexanoyl-CoA + Acetyl-CoA <=> CoA + 3-Oxooctanoyl-CoA (R04747, EC 2.3.1.16). Catalysed by acetyl-CoA acyltransferase: BRPE67_ACDS02990.
(21) Hexanoyl-CoA <=> trans-Hex-2-enoyl-CoA. Hexanoyl-CoA + FAD <=> trans-Hex-2-enoyl-CoA + FADH2 (R04751, EC 1.3.8.7, 1.3.8.8, 1.3.99.-). Catalysed by acyl-CoA dehydrogenase: BRPE67_ACDS17300, BRPE67_BCDS12750, BRPE67_CCDS04280, BRPE67_CCDS05540, BRPE67_DCDS02320, BRPE67_DCDS05830, BRPE67_DCDS07840, BRPE67_DCDS07890; long-chain-acyl-CoA dehydrogenase: BRPE67_DCDS10490; acyl-CoA dehydrogenase: BRPE67_ACDS16520.
(22) trans-Hex-2-enoyl-CoA <=> (S)-Hydroxyhexanoyl-CoA. (S)-Hydroxyhexanoyl-CoA <=> trans-Hex-2-enoyl-CoA + H2O (R04749, EC 4.2.1.17). Catalysed by enoyl-CoA hydratase: BRPE67_ACDS23810, BRPE67_CCDS03140.
(23) (S)-Hydroxyhexanoyl-CoA <=> 3-Oxohexanoyl-CoA. (S)-Hydroxyhexanoyl-CoA + NAD+ <=> 3-Oxohexanoyl-CoA + NADH + H+ (R04748, EC 1.1.1.35). Catalysed by 3-hydroxyacyl-CoA dehydrogenase: BRPE67_ACDS02980, BRPE67_ACDS12750, BRPE67_CCDS01670.
(24) 3-Oxohexanoyl-CoA <=> Butanoyl-CoA + Acetyl-CoA. Acetyl-CoA + Butanoyl-CoA <=> CoA + 3-Oxohexanoyl-CoA (R01177, EC 2.3.1.16, 2.3.1.9). Catalysed by acetyl-CoA C-acetyltransferase: BRPE67_ACDS00960, BRPE67_ACDS12770, BRPE67_ACDS15660, BRPE67_ACDS15720, BRPE67_ACDS16550, BRPE67_CCDS11680, BRPE67_DCDS07570, BRPE67_DCDS13380, BRPE67_FCDS01720; acetyl-CoA acyltransferase: BRPE67_ACDS02990.
(25) Butanoyl-CoA <=> Crotonoyl-CoA. Butanoyl-CoA + FAD <=> FADH2 + Crotonoyl-CoA (R01175, EC 1.3.8.7, 1.3.99.-). Catalysed by acyl-CoA dehydrogenase: BRPE67_ACDS17300, BRPE67_BCDS12750, BRPE67_CCDS04280, BRPE67_CCDS05540, BRPE67_DCDS02320, BRPE67_DCDS05830, BRPE67_DCDS07840, BRPE67_DCDS07890; acyl-CoA dehydrogenase: BRPE67_ACDS16520.
(26) Crotonoyl-CoA <=> (S)-3-Hydroxybutanoyl-CoA. (S)-3-Hydroxybutanoyl-CoA <=> Crotonoyl-CoA + H2O (R03026, EC 4.2.1.150, 4.2.1.17). Catalysed by enoyl-CoA hydratase: BRPE67_ACDS23810, BRPE67_CCDS03140; short-chain-enoyl-CoA hydratase: BRPE67_CCDS12260, BRPE67_CCDS12310, BRPE67_DCDS09650.
(27) (S)-3-Hydroxybutanoyl-CoA <=> Acetoacetyl-CoA. (S)-3-Hydroxybutanoyl-CoA + NAD+ <=> Acetoacetyl-CoA + NADH + H+ (R01975, EC 1.1.1.35). Catalysed by 3-hydroxyacyl-CoA dehydrogenase: BRPE67_ACDS02980, BRPE67_ACDS12750, BRPE67_CCDS01670.
(28) Acetoacetyl-CoA <=> Acetyl-CoA. 2 Acetyl-CoA <=> CoA + Acetoacetyl-CoA (R00238, EC 2.3.1.16, 2.3.1.9). Catalysed by acetyl-CoA C-acetyltransferase: BRPE67_ACDS00960, BRPE67_ACDS12770, BRPE67_ACDS15660, BRPE67_ACDS15720, BRPE67_ACDS16550, BRPE67_CCDS11680, BRPE67_DCDS07570, BRPE67_DCDS13380, BRPE67_FCDS01720; acetyl-CoA acyltransferase: BRPE67_ACDS02990.

## Reductive pentose phosphate cycle (Calvin cycle) (module M00165, complete in this genome)
(1) CO2 + D-Ribulose 1,5-bisphosphate <=> 3-Phospho-D-glycerate. D-Ribulose 1,5-bisphosphate + CO2 + H2O <=> 2 3-Phospho-D-glycerate (R00024, EC 4.1.1.39). Catalysed by ribulose-bisphosphate carboxylase large chain: cbbL (BRPE67_BCDS01270); ribulose-bisphosphate carboxylase small chain: BRPE67_BCDS01280.
(2) 3-Phospho-D-glycerate <=> 3-Phospho-D-glyceroyl phosphate. ATP + 3-Phospho-D-glycerate <=> ADP + 3-Phospho-D-glyceroyl phosphate (R01512, EC 2.7.2.3). Catalysed by phosphoglycerate kinase: pgk (BRPE67_ACDS04610).
(3) 3-Phospho-D-glyceroyl phosphate <=> D-Glyceraldehyde 3-phosphate. D-Glyceraldehyde 3-phosphate + Orthophosphate + NAD+ <=> 3-Phospho-D-glyceroyl phosphate + NADH + H+ (R01061, EC 1.2.1.12). Catalysed by glyceraldehyde 3-phosphate dehydrogenase (phosphorylating): BRPE67_ACDS22860.
(4) D-Glyceraldehyde 3-phosphate <=> Glycerone phosphate (R01015, EC 5.3.1.1). Catalysed by triosephosphate isomerase (TIM): tpiA (BRPE67_ACDS17510).
(5) D-Glyceraldehyde 3-phosphate + Glycerone phosphate <=> D-Fructose 1,6-bisphosphate. D-Fructose 1,6-bisphosphate <=> Glycerone phosphate + D-Glyceraldehyde 3-phosphate (R01068, EC 4.1.2.13). Catalysed by fructose-bisphosphate aldolase, class I: BRPE67_DCDS11950; fructose-bisphosphate aldolase, class II: BRPE67_ACDS04630, BRPE67_BCDS01330.
(6) D-Fructose 1,6-bisphosphate <=> D-Fructose 6-phosphate. D-Fructose 1,6-bisphosphate + H2O <=> D-Fructose 6-phosphate + Orthophosphate (R00762, EC 3.1.3.11). Catalysed by fructose-1,6-bisphosphatase I / sedoheptulose-1,7-bisphosphatase: fbp (BRPE67_BCDS01300); fructose-1,6-bisphosphatase I: fbp (BRPE67_ACDS06680).
(7) D-Fructose 6-phosphate + D-Glyceraldehyde 3-phosphate <=> D-Erythrose 4-phosphate + D-Xylulose 5-phosphate (R01067, EC 2.2.1.1). Catalysed by transketolase: BRPE67_ACDS11880, BRPE67_ACDS22870, BRPE67_BCDS01320, BRPE67_CCDS04730, BRPE67_CCDS04770, BRPE67_CCDS04780, BRPE67_DCDS09360, BRPE67_DCDS09370.
(8) D-Erythrose 4-phosphate + Glycerone phosphate <=> Sedoheptulose 1,7-bisphosphate. Sedoheptulose 1,7-bisphosphate <=> Glycerone phosphate + D-Erythrose 4-phosphate (R01829, EC 4.1.2.13). Catalysed by fructose-bisphosphate aldolase, class I: BRPE67_DCDS11950; fructose-bisphosphate aldolase, class II: BRPE67_ACDS04630, BRPE67_BCDS01330.
(9) From the product of step 7: D-Erythrose 4-phosphate + D-Fructose 6-phosphate <=> Sedoheptulose 7-phosphate + D-Glyceraldehyde 3-phosphate. Sedoheptulose 7-phosphate + D-Glyceraldehyde 3-phosphate <=> D-Erythrose 4-phosphate + D-Fructose 6-phosphate (R08575, EC 2.2.1.2). Catalysed by transaldolase: tal (BRPE67_ACDS07950).
(10) From the product of step 8: Sedoheptulose 1,7-bisphosphate <=> Sedoheptulose 7-phosphate. Sedoheptulose 1,7-bisphosphate + H2O <=> Sedoheptulose 7-phosphate + Orthophosphate (R01845, EC 3.1.3.11, 3.1.3.37). Catalysed by fructose-1,6-bisphosphatase I / sedoheptulose-1,7-bisphosphatase: fbp.
(11) Sedoheptulose 7-phosphate + D-Glyceraldehyde 3-phosphate <=> D-Ribose 5-phosphate + D-Xylulose 5-phosphate (R01641, EC 2.2.1.1). Catalysed by transketolase: BRPE67_ACDS11880, BRPE67_ACDS22870, BRPE67_BCDS01320, BRPE67_CCDS04730, BRPE67_CCDS04770, BRPE67_CCDS04780, BRPE67_DCDS09360, BRPE67_DCDS09370.
(12) D-Ribose 5-phosphate <=> D-Ribulose 5-phosphate (R01056, EC 5.3.1.6). Catalysed by ribose 5-phosphate isomerase A: rpiA (BRPE67_ACDS16450).
(13) From the product of step 11: D-Xylulose 5-phosphate <=> D-Ribulose 5-phosphate. D-Ribulose 5-phosphate <=> D-Xylulose 5-phosphate (R01529, EC 5.1.3.1). Catalysed by ribulose-phosphate 3-epimerase: BRPE67_ACDS23890.
(14) D-Ribulose 5-phosphate <=> D-Ribulose 1,5-bisphosphate. ATP + D-Ribulose 5-phosphate <=> ADP + D-Ribulose 1,5-bisphosphate (R01523, EC 2.7.1.19). Catalysed by phosphoribulokinase: BRPE67_BCDS01310.

## Tetrahydrofolate biosynthesis, GTP => THF (module M00126, complete in this genome)
(1) GTP <=> Formamidopyrimidine nucleoside triphosphate. GTP + H2O <=> Formamidopyrimidine nucleoside triphosphate (R00428, EC 3.5.4.16). Catalysed by GTP cyclohydrolase IA: folE (BRPE67_BCDS05160); GTP cyclohydrolase IB: folE2 (BRPE67_BCDS14910).
(2) Formamidopyrimidine nucleoside triphosphate <=> 2,5-Diaminopyrimidine nucleoside triphosphate. Formamidopyrimidine nucleoside triphosphate + H2O <=> 2,5-Diaminopyrimidine nucleoside triphosphate + Formate (R05046, EC 3.5.4.16). Catalysed by GTP cyclohydrolase IA: folE; GTP cyclohydrolase IB: folE2.
(3) 2,5-Diaminopyrimidine nucleoside triphosphate <=> 2,5-Diamino-6-(5'-triphosphoryl-3',4'-trihydroxy-2'-oxopentyl)-amino-4-oxopyrimidine (R05048, EC 3.5.4.16). Catalysed by GTP cyclohydrolase IA: folE; GTP cyclohydrolase IB: folE2.
(4) 2,5-Diamino-6-(5'-triphosphoryl-3',4'-trihydroxy-2'-oxopentyl)-amino-4-oxopyrimidine <=> 7,8-Dihydroneopterin 3'-triphosphate. 7,8-Dihydroneopterin 3'-triphosphate + H2O <=> 2,5-Diamino-6-(5'-triphosphoryl-3',4'-trihydroxy-2'-oxopentyl)-amino-4-oxopyrimidine (R04639, EC 3.5.4.16). Catalysed by GTP cyclohydrolase IA: folE; GTP cyclohydrolase IB: folE2.
(5) 7,8-Dihydroneopterin 3'-triphosphate <=> Dihydroneopterin phosphate. 7,8-Dihydroneopterin 3'-triphosphate + H2O <=> Dihydroneopterin phosphate + Diphosphate (R04638, EC 3.6.1.67). Catalysed by dihydroneopterin triphosphate diphosphatase: BRPE67_ACDS02940.
(6) Dihydroneopterin phosphate <=> 7,8-Dihydroneopterin. Reaction R04621. No gene is listed for this step.
  Alternative to steps 5-6: 7,8-Dihydroneopterin 3'-triphosphate <=> 7,8-Dihydroneopterin. 7,8-Dihydroneopterin 3'-triphosphate + 3 H2O <=> 7,8-Dihydroneopterin + 3 Orthophosphate (R04620, EC 3.1.3.1). Catalysed by alkaline phosphatase D: BRPE67_BCDS00400.
(7) 7,8-Dihydroneopterin <=> 6-(Hydroxymethyl)-7,8-dihydropterin. 7,8-Dihydroneopterin <=> Glycolaldehyde + 6-(Hydroxymethyl)-7,8-dihydropterin (R03504, EC 4.1.2.25). Catalysed by 7,8-dihydroneopterin aldolase/epimerase/oxygenase: BRPE67_ACDS26030, BRPE67_BCDS01400, BRPE67_BCDS16570.
(8) 6-(Hydroxymethyl)-7,8-dihydropterin <=> 6-Hydroxymethyl-7,8-dihydropterin diphosphate. ATP + 6-(Hydroxymethyl)-7,8-dihydropterin <=> AMP + 6-Hydroxymethyl-7,8-dihydropterin diphosphate (R03503, EC 2.7.6.3). Catalysed by 2-amino-4-hydroxy-6-hydroxymethyldihydropteridine diphosphokinase: BRPE67_ACDS04200.
(9) From the product of step 7: 6-(Hydroxymethyl)-7,8-dihydropterin <=> Dihydropteroate. 6-(Hydroxymethyl)-7,8-dihydropterin + 4-Aminobenzoate <=> Dihydropteroate + H2O (R03066, EC 2.5.1.15). Catalysed by dihydropteroate synthase: BRPE67_ACDS19230.
(10) From the product of step 8: 6-Hydroxymethyl-7,8-dihydropterin diphosphate <=> Dihydropteroate. 6-Hydroxymethyl-7,8-dihydropterin diphosphate + 4-Aminobenzoate <=> Diphosphate + Dihydropteroate (R03067, EC 2.5.1.15). Catalysed by dihydropteroate synthase: BRPE67_ACDS19230.
(11) Dihydropteroate <=> Dihydrofolate. ATP + Dihydropteroate + L-Glutamate <=> ADP + Orthophosphate + Dihydrofolate (R02237, EC 6.3.2.12, 6.3.2.17). Catalysed by dihydrofolate synthase / folylpolyglutamate synthase: folC (BRPE67_BCDS15480).
(12) Dihydrofolate <=> Tetrahydrofolate. Tetrahydrofolate + NAD+ <=> Dihydrofolate + NADH + H+ (R00936, EC 1.5.1.3). Catalysed by dihydrofolate reductase: BRPE67_ACDS20150. Alternatively: Tetrahydrofolate + NADP+ <=> Dihydrofolate + NADPH + H+ (R00939, EC 1.5.1.3). Catalysed by dihydrofolate reductase: BRPE67_ACDS20150.

## Citrate cycle (TCA cycle, Krebs cycle) (module M00009, complete in this genome)
(1) Acetyl-CoA + Oxaloacetate <=> Citrate. Citrate + CoA <=> Acetyl-CoA + H2O + Oxaloacetate (R00351, EC 2.3.3.1, 2.3.3.5). Catalysed by citrate synthase: BRPE67_BCDS15600, BRPE67_CCDS04640, BRPE67_CCDS06040, BRPE67_DCDS10660; 2-methylcitrate synthase: BRPE67_BCDS13530, BRPE67_BCDS15690.
(2) Citrate <=> Isocitrate. Citrate <=> cis-Aconitate + H2O (R01325, EC 4.2.1.3). Catalysed by aconitate hydratase: BRPE67_BCDS15720, BRPE67_CCDS13470; aconitate hydratase 2 / 2-methylisocitrate dehydratase: BRPE67_CCDS02710. Then: Isocitrate <=> cis-Aconitate + H2O (R01900, EC 4.2.1.3). Catalysed by aconitate hydratase: BRPE67_BCDS15720, BRPE67_CCDS13470; aconitate hydratase 2 / 2-methylisocitrate dehydratase: BRPE67_CCDS02710. Alternatively: Citrate <=> Isocitrate (R01324, EC 4.2.1.3). Catalysed by aconitate hydratase: BRPE67_BCDS15720, BRPE67_CCDS13470; aconitate hydratase 2 / 2-methylisocitrate dehydratase: BRPE67_CCDS02710.
(3) Isocitrate <=> 2-Oxoglutarate. Isocitrate + NADP+ <=> Oxalosuccinate + NADPH + H+ (R01899, EC 1.1.1.42). Catalysed by isocitrate dehydrogenase: BRPE67_ACDS05290, BRPE67_BCDS00840. Then: Oxalosuccinate <=> 2-Oxoglutarate + CO2 (R00268, EC 1.1.1.42). Catalysed by isocitrate dehydrogenase: BRPE67_ACDS05290, BRPE67_BCDS00840. Alternatively: Isocitrate + NADP+ <=> 2-Oxoglutarate + CO2 + NADPH + H+ (R00267, EC 1.1.1.42). Catalysed by isocitrate dehydrogenase: BRPE67_ACDS05290, BRPE67_BCDS00840.
(4) 2-Oxoglutarate + Enzyme N6-(lipoyl)lysine => [Dihydrolipoyllysine-residue succinyltransferase] S-succinyldihydrolipoyllysine. 2-Oxoglutarate + Thiamin diphosphate <=> 3-Carboxy-1-hydroxypropyl-ThPP + CO2 (R00621, EC 1.2.4.2). Catalysed by 2-oxoglutarate dehydrogenase E1 component: BRPE67_ACDS16650, BRPE67_BCDS04460. Then: 3-Carboxy-1-hydroxypropyl-ThPP + Enzyme N6-(lipoyl)lysine <=> [Dihydrolipoyllysine-residue succinyltransferase] S-succinyldihydrolipoyllysine + Thiamin diphosphate (R03316, EC 1.2.4.2). Catalysed by 2-oxoglutarate dehydrogenase E1 component: BRPE67_ACDS16650, BRPE67_BCDS04460. Alternatively: 2-Oxoglutarate + Enzyme N6-(lipoyl)lysine <=> [Dihydrolipoyllysine-residue succinyltransferase] S-succinyldihydrolipoyllysine + CO2 (R01700, EC 1.2.4.2). Catalysed by 2-oxoglutarate dehydrogenase E1 component: BRPE67_ACDS16650, BRPE67_BCDS04460.
(5) [Dihydrolipoyllysine-residue succinyltransferase] S-succinyldihydrolipoyllysine => Succinyl-CoA + Enzyme N6-(dihydrolipoyl)lysine. Succinyl-CoA + Enzyme N6-(dihydrolipoyl)lysine <=> CoA + [Dihydrolipoyllysine-residue succinyltransferase] S-succinyldihydrolipoyllysine (R02570, EC 2.3.1.61). Catalysed by 2-oxoglutarate dehydrogenase E2 component (dihydrolipoamide succinyltransferase): BRPE67_ACDS16640.
(6) Enzyme N6-(dihydrolipoyl)lysine <=> Enzyme N6-(lipoyl)lysine. Enzyme N6-(dihydrolipoyl)lysine + NAD+ <=> Enzyme N6-(lipoyl)lysine + NADH + H+ (R07618, EC 1.8.1.4). Catalysed by dihydrolipoyl dehydrogenase: BRPE67_ACDS09130, BRPE67_ACDS16630, BRPE67_BCDS01730, BRPE67_BCDS09520, BRPE67_DCDS12990.
